One subsystem of 1496.32583.PATRIC.KEGGprot.bhi (csbl/cdifficile_diet_interactions), a genome-scale metabolic model of an organism or community that the file does not name: 9 reactions and 17 genes.
The model file names no subsystems; reactions are grouped by the subsystem or pathway that their identifiers have in BiGG, VMH, KEGG or MetaCyc, so a group may be only a fragment of its pathway.
Gene identifiers with a prefix, such as cdf:CD630_01120, appear to be sequence matches in KEGG and can belong to other species.

1. Butanoyl-Coa:Phosphate Butanoyltransferase, EC 2.3.1.19
   Phosphate + Butyryl-CoA <-> Butanoylphosphate + CoA  (cytosol)
   Genes: cdf:CD630_01120 or cdf:CD630_07150 or cdf:CD630_24250 or cni:Calni_0776 or ddf:DEFDS_1240

2. Atp:Butanoate 1-Phosphotransferase, EC 2.7.2.7
   Butyrate + ATP <-> ADP + Butanoylphosphate  (cytosol)
   Genes: cdf:CD630_23790 or cdf:CD630_01130 or cdf:CD630_24260

3. Vinylacetyl-CoA delta3-delta2-isomerase, EC 5.3.3.3
   3-Butenoyl-CoA <-> Crotonyl-CoA  (cytosol)
   Genes: cdf:CD630_23410

4. Succinate-Semialdehyde:Nadp+ Oxidoreductase (Coa-Acylating), EC 1.2.1.76
   NADPH + H+ + Succinyl-CoA <-> 4-Oxobutanoate + NADP + CoA  (cytosol)
   Genes: cdf:CD630_23420

5. 4-Hydroxybutanoate:NAD+ oxidoreductase, EC 1.1.1.61, 1.2.1.16
   NADH + H+ + 4-Oxobutanoate <-> NAD + 4-Hydroxybutanoate  (cytosol)
   Genes: cdc:CD196_2181

6. RXN-8889, EC 2.8.3.-
   4-Hydroxybutanoate + Acetyl-CoA <-> 4-Hydroxybutyryl-CoA + Acetate  (cytosol)
   Genes: med:MELS_0437 or cdf:CD630_23390 or ctyk:CTK_C07660

7. Butanoyl-CoA:acetate CoA-transferase, EC 2.8.3.8
   Acetate + Butyryl-CoA <-> Acetyl-CoA + Butyrate  (cytosol)
   Genes: cdc:CD196_2518 or cdf:CD630_26780

8. (S,S)-Butane-2,3-diol:NAD+ oxidoreductase, EC 1.1.1.76
   (S,S)-2,3-Butanediol + NAD <-> NADH + H+ + ACTN  (cytosol)
   Genes: cbol:CGC65_05100

9. Acetoin:NAD+ oxidoreductase, EC 1.1.1.-, 1.1.1.304, 1.1.1.5
   ACTN + NAD <-> DTYL + NADH + H+  (cytosol)
   Genes: cbol:CGC65_05100

Subsystem: Butanoate metabolism